A KEGG organism pathway
Organism: Proteus sp. NMG38-2 (Prokaryotes > Bacteria > Enterobacteria > Proteus)
The steps and any description are KEGG's general ones. This genome's genes are matched to them by orthology.
Only part of this genome's gene assignments is listed here.

Reactions
- Trinitrotoluene => 4-Hydroxylamino-2,6-dinitrotoluene. Trinitrotoluene + 2 NADPH + 2 H+ <=> 4-Hydroxylamino-2,6-dinitrotoluene + 2 NADP+ + H2O (R08014, EC 1.-.-.-). Catalysed by nitroreductase / dihydropteridine reductase: nfsB (LG402_06270).
- 2,4-Diamino-6-nitrotoluene <=> 2,4-Diamino-6-hydroxylaminotoluene (R08034, EC 1.12.99.6). Catalysed by hydrogenase small subunit: hybO (LG402_03320).
- Trinitrotoluene => 4-Hydroxylamino-2,6-dinitrotoluene. Trinitrotoluene + 2 NADH + 2 H+ <=> 4-Hydroxylamino-2,6-dinitrotoluene + 2 NAD+ + H2O (R08017, EC 1.-.-.-). Catalysed by nitroreductase / dihydropteridine reductase: nfsB.
- Trinitrotoluene => 2-Hydroxylamino-4,6-dinitrotoluene. Trinitrotoluene + 2 NADH + 2 H+ <=> 2-Hydroxylamino-4,6-dinitrotoluene + 2 NAD+ + H2O (R08042, EC 1.-.-.-). Catalysed by nitroreductase / dihydropteridine reductase: nfsB.

The pathway described above: Nitrotoluene degradation - Proteus sp. NMG38-2
KEGG pathway pron00633
Class: Metabolism > Xenobiotics biodegradation and metabolism
